Pathway: Microbial metabolism in diverse environments - Photobacterium atrarenae (part 1 of 2)
KEGG pathway pate01120
Organism: Photobacterium atrarenae (Prokaryotes > Bacteria > other Gammaproteobacteria > Photobacterium)
The steps and any description are KEGG's general ones. This genome's genes are matched to them by orthology.
Only part of this genome's gene assignments is listed here.
Class: Pathway map

[Catechol meta-cleavage, catechol => acetyl-CoA / 4-methylcatechol => propanoyl-CoA (module M00569, complete in this genome)]
Step 1: Catechol <=> 2-Hydroxymuconate semialdehyde. Catechol + Oxygen <=> 2-Hydroxymuconate semialdehyde (R00816, EC 1.13.11.2). Catalysed by catechol 2,3-dioxygenase: NNL38_21625.
Step 2: 2-Hydroxymuconate semialdehyde <=> 2-Hydroxymuconate. 2-Hydroxymuconate semialdehyde + NAD+ + H2O <=> 2-Hydroxymuconate + NADH + H+ (R02762, EC 1.2.1.85). Catalysed by aminomuconate-semialdehyde/2-hydroxymuconate-6-semialdehyde dehydrogenase: NNL38_21630.
Step 3: 2-Hydroxymuconate <=> gamma-Oxalocrotonate (R03966, EC 5.3.2.6). Catalysed by 4-oxalocrotonate tautomerase: NNL38_19755, NNL38_21655.
Step 4: gamma-Oxalocrotonate <=> 2-Hydroxy-2,4-pentadienoate. gamma-Oxalocrotonate <=> 2-Hydroxy-2,4-pentadienoate + CO2 (R02602, EC 4.1.1.77). Catalysed by 2-oxo-3-hexenedioate decarboxylase: dmpH (NNL38_21650).
Step 5: 2-Hydroxy-2,4-pentadienoate <=> 4-Hydroxy-2-oxopentanoate. 2-Hydroxy-2,4-pentadienoate + H2O <=> 4-Hydroxy-2-oxopentanoate (R02601, EC 4.2.1.80). Catalysed by 2-oxopent-4-enoate/cis-2-oxohex-4-enoate hydratase: dmpE (NNL38_21635).
Step 6: 4-Hydroxy-2-oxopentanoate <=> Pyruvate + Acetaldehyde. Acetaldehyde + Pyruvate <=> 4-Hydroxy-2-oxopentanoate (R00750, EC 4.1.3.39). Catalysed by 4-hydroxy-2-oxovalerate/4-hydroxy-2-oxohexanoate aldolase: dmpG (NNL38_21645).
Step 7: Acetaldehyde <=> Acetyl-CoA. Acetaldehyde + CoA + NAD+ <=> Acetyl-CoA + NADH + H+ (R00228, EC 1.2.1.10). Catalysed by acetaldehyde dehydrogenase (acetylating): NNL38_10105; acetaldehyde dehydrogenase / alcohol dehydrogenase: adhE (NNL38_04745); acetaldehyde/propanal dehydrogenase: NNL38_21640.
Step 8: New starting compound: 4-Methylcatechol <=> 2-Hydroxy-5-methyl-cis,cis-muconic semialdehyde. 4-Methylcatechol + Oxygen <=> 2-Hydroxy-5-methyl-cis,cis-muconic semialdehyde (R05295, EC 1.13.11.2). Catalysed by catechol 2,3-dioxygenase: NNL38_21625.
Step 9: 2-Hydroxy-5-methyl-cis,cis-muconic semialdehyde <=> 2-Hydroxy-5-methyl-cis,cis-muconate. 2-Hydroxy-5-methyl-cis,cis-muconic semialdehyde + NAD+ + H2O <=> 2-Hydroxy-5-methyl-cis,cis-muconate + NADH + H+ (R05353, EC 1.2.1.85). Catalysed by aminomuconate-semialdehyde/2-hydroxymuconate-6-semialdehyde dehydrogenase: NNL38_21630.
Step 10: 2-Hydroxy-5-methyl-cis,cis-muconate <=> 2-Oxo-5-methyl-cis-muconate (R05389, EC 5.3.2.6). Catalysed by 4-oxalocrotonate tautomerase: NNL38_19755, NNL38_21655.
Step 11: 2-Oxo-5-methyl-cis-muconate <=> 2-Hydroxy-cis-hex-2,4-dienoate. 2-Oxo-5-methyl-cis-muconate <=> 2-Hydroxy-cis-hex-2,4-dienoate + CO2 (R05374, EC 4.1.1.77). Catalysed by 2-oxo-3-hexenedioate decarboxylase: dmpH.
Step 12: 2-Hydroxy-cis-hex-2,4-dienoate <=> 4-Hydroxy-2-oxohexanoic acid. 2-Hydroxy-cis-hex-2,4-dienoate + H2O <=> 4-Hydroxy-2-oxohexanoic acid (R05864, EC 4.2.1.132). Catalysed by 2-oxopent-4-enoate/cis-2-oxohex-4-enoate hydratase: dmpE.
Step 13: 4-Hydroxy-2-oxohexanoic acid <=> Pyruvate + Propanal. Propanal + Pyruvate <=> 4-Hydroxy-2-oxohexanoic acid (R05298, EC 4.1.3.43). Catalysed by 4-hydroxy-2-oxovalerate/4-hydroxy-2-oxohexanoate aldolase: dmpG.
Step 14: Propanal <=> Propanoyl-CoA. Propanal + NAD+ + CoA <=> Propanoyl-CoA + NADH + H+ (R09097, EC 1.2.1.87). Catalysed by acetaldehyde/propanal dehydrogenase: NNL38_21640.

[Pentose phosphate pathway (Pentose phosphate cycle) (module M00004, complete in this genome)]
Step 1: beta-D-Glucose 6-phosphate <=> D-Glucono-1,5-lactone 6-phosphate. beta-D-Glucose 6-phosphate + NADP+ <=> D-Glucono-1,5-lactone 6-phosphate + NADPH + H+ (R02736, EC 1.1.1.363, 1.1.1.49). Catalysed by glucose-6-phosphate 1-dehydrogenase: zwf (NNL38_09630). Alternatively: beta-D-Glucose 6-phosphate + NAD+ <=> D-Glucono-1,5-lactone 6-phosphate + NADH + H+ (R10907, EC 1.1.1.363). Catalysed by glucose-6-phosphate 1-dehydrogenase: zwf.
Step 2: D-Glucono-1,5-lactone 6-phosphate <=> 6-Phospho-D-gluconate. D-Glucono-1,5-lactone 6-phosphate + H2O <=> 6-Phospho-D-gluconate (R02035, EC 3.1.1.31). Catalysed by 6-phosphogluconolactonase: pgl (NNL38_09625).
Step 3: 6-Phospho-D-gluconate <=> D-Ribulose 5-phosphate. 6-Phospho-D-gluconate + NADP+ <=> D-Ribulose 5-phosphate + CO2 + NADPH + H+ (R01528, EC 1.1.1.44). Catalysed by 6-phosphogluconate dehydrogenase: gnd (NNL38_09620). Alternatively: 6-Phospho-D-gluconate + NAD+ <=> D-Ribulose 5-phosphate + CO2 + NADH + H+ (R10221, EC 1.1.1.343). Catalysed by 6-phosphogluconate dehydrogenase: gnd.
Step 4: D-Ribulose 5-phosphate <=> D-Xylulose 5-phosphate (R01529, EC 5.1.3.1). Catalysed by ribulose-phosphate 3-epimerase: rpe (NNL38_01135).
Step 5: From the product of step 3: D-Ribulose 5-phosphate <=> D-Ribose 5-phosphate. D-Ribose 5-phosphate <=> D-Ribulose 5-phosphate (R01056, EC 5.3.1.6). Catalysed by ribose 5-phosphate isomerase A: rpiA (NNL38_02315).
Step 6: D-Ribose 5-phosphate + D-Xylulose 5-phosphate <=> Sedoheptulose 7-phosphate + D-Glyceraldehyde 3-phosphate. Sedoheptulose 7-phosphate + D-Glyceraldehyde 3-phosphate <=> D-Ribose 5-phosphate + D-Xylulose 5-phosphate (R01641, EC 2.2.1.1). Catalysed by transketolase: tkt (NNL38_02265), tkt (NNL38_18720).
Step 7: Sedoheptulose 7-phosphate + D-Glyceraldehyde 3-phosphate <=> D-Erythrose 4-phosphate + D-Fructose 6-phosphate (R08575, EC 2.2.1.2). Catalysed by transaldolase: tal (NNL38_18715).
Step 8: D-Erythrose 4-phosphate + D-Xylulose 5-phosphate <=> D-Fructose 6-phosphate + D-Glyceraldehyde 3-phosphate. D-Fructose 6-phosphate + D-Glyceraldehyde 3-phosphate <=> D-Erythrose 4-phosphate + D-Xylulose 5-phosphate (R01067, EC 2.2.1.1). Catalysed by transketolase: tkt.
Step 9: D-Fructose 6-phosphate <=> alpha-D-Glucose 6-phosphate. alpha-D-Glucose 6-phosphate <=> D-Fructose 6-phosphate (R13199, EC 5.3.1.9). Catalysed by glucose-6-phosphate isomerase: pgi (NNL38_14585).
Step 10: alpha-D-Glucose 6-phosphate <=> beta-D-Glucose 6-phosphate (R02739, EC 5.1.3.15, 5.3.1.9). Catalysed by glucose-6-phosphate 1-epimerase: NNL38_11105; glucose-6-phosphate isomerase: pgi.

[Methylcitrate cycle (module M00982, complete in this genome)]
Step 1: Oxaloacetate + Propanoyl-CoA <=> 2-Methylcitrate. 2-Methylcitrate + CoA <=> Propanoyl-CoA + Oxaloacetate + H2O (R00931, EC 2.3.3.5). Catalysed by 2-methylcitrate synthase: prpC (NNL38_19310).
Step 2: 2-Methylcitrate <=> 2-Methyl-trans-aconitate. 2-Methylcitrate <=> 2-Methyl-trans-aconitate + H2O (R11263, EC 4.2.1.117). Catalysed by 2-methylcitrate dehydratase (2-methyl-trans-aconitate forming): acnD (NNL38_19305).
Step 3: 2-Methyl-trans-aconitate <=> (Z)-But-2-ene-1,2,3-tricarboxylate (R11264, EC 5.3.3.-). Catalysed by 2-methylaconitate isomerase: prpF (NNL38_19300).
Step 4: (Z)-But-2-ene-1,2,3-tricarboxylate <=> (2S,3R)-3-Hydroxybutane-1,2,3-tricarboxylate. (2S,3R)-3-Hydroxybutane-1,2,3-tricarboxylate <=> (Z)-But-2-ene-1,2,3-tricarboxylate + H2O (R04425, EC 4.2.1.99). Catalysed by aconitate hydratase 2 / 2-methylisocitrate dehydratase: acnB (NNL38_01925).
Step 5: (2S,3R)-3-Hydroxybutane-1,2,3-tricarboxylate <=> Succinate. (2S,3R)-3-Hydroxybutane-1,2,3-tricarboxylate <=> Pyruvate + Succinate (R00409, EC 4.1.3.30). Catalysed by isocitrate/methylisocitrate lyase: aceA (NNL38_12610); methylisocitrate lyase: prpB (NNL38_19315).
Step 6: Succinate <=> Fumarate. Quinone + Succinate <=> Hydroquinone + Fumarate (R02164, EC 1.3.5.1). Catalysed by succinate dehydrogenase flavoprotein subunit: sdhA (NNL38_04460); succinate dehydrogenase iron-sulfur subunit: NNL38_04465; succinate dehydrogenase cytochrome b subunit: sdhC (NNL38_04450); succinate dehydrogenase membrane anchor subunit: sdhD (NNL38_04455); succinate dehydrogenase flavoprotein subunit: frdA (NNL38_14840); succinate dehydrogenase iron-sulfur subunit: NNL38_14845; succinate dehydrogenase subunit C: frdC (NNL38_14850); succinate dehydrogenase subunit D: frdD (NNL38_14855).
Step 7: Fumarate <=> (S)-Malate. (S)-Malate <=> Fumarate + H2O (R01082, EC 4.2.1.2). Catalysed by fumarate hydratase, class I: NNL38_05535; fumarate hydratase, class II: NNL38_22895.
Step 8: (S)-Malate <=> Oxaloacetate. (S)-Malate + NAD+ <=> Oxaloacetate + NADH + H+ (R00342, EC 1.1.1.37). Catalysed by malate dehydrogenase: mdh (NNL38_14205).

[Ectoine biosynthesis, aspartate => ectoine (module M00033, complete in this genome)]
Step 1: L-Aspartate <=> 4-Phospho-L-aspartate. ATP + L-Aspartate <=> ADP + 4-Phospho-L-aspartate (R00480, EC 2.7.2.4). Catalysed by aspartate kinase: lysC (NNL38_01490), NNL38_02550, NNL38_21370; bifunctional aspartokinase / homoserine dehydrogenase 1: thrA (NNL38_13395); bifunctional aspartokinase / homoserine dehydrogenase 2: NNL38_01020.
Step 2: 4-Phospho-L-aspartate <=> L-Aspartate 4-semialdehyde. L-Aspartate 4-semialdehyde + Orthophosphate + NADP+ <=> 4-Phospho-L-aspartate + NADPH + H+ (R02291, EC 1.2.1.11). Catalysed by aspartate-semialdehyde dehydrogenase: asd (NNL38_11000), NNL38_11425.
Step 3: L-Aspartate 4-semialdehyde <=> L-2,4-Diaminobutanoate. L-Glutamate + L-Aspartate 4-semialdehyde <=> 2-Oxoglutarate + L-2,4-Diaminobutanoate (R06977, EC 2.6.1.76). Catalysed by diaminobutyrate-2-oxoglutarate transaminase: NNL38_06085, ectB (NNL38_21380); L-2,4-diaminobutyrate transaminase: NNL38_22815.
Step 4: L-2,4-Diaminobutanoate <=> N(gamma)-Acetyldiaminobutyrate. L-2,4-Diaminobutanoate + Acetyl-CoA <=> N(gamma)-Acetyldiaminobutyrate + CoA (R06978, EC 2.3.1.178). Catalysed by L-2,4-diaminobutyric acid acetyltransferase: ectA (NNL38_21385).
Step 5: N(gamma)-Acetyldiaminobutyrate <=> Ectoine. N(gamma)-Acetyldiaminobutyrate <=> H2O + Ectoine (R06979, EC 4.2.1.108). Catalysed by L-ectoine synthase: NNL38_21375.

[Assimilatory sulfate reduction, sulfate => H2S (module M00176, complete in this genome)]
Step 1: Sulfate <=> Adenylyl sulfate. ATP + Sulfate <=> Diphosphate + Adenylyl sulfate (R00529, EC 2.7.7.4). Catalysed by sulfate adenylyltransferase subunit 1: cysN (NNL38_14365); sulfate adenylyltransferase subunit 2: cysD (NNL38_14370).
Step 2: Adenylyl sulfate <=> 3'-Phosphoadenylyl sulfate. ATP + Adenylyl sulfate <=> ADP + 3'-Phosphoadenylyl sulfate (R00509, EC 2.7.1.25). Catalysed by adenylylsulfate kinase: cysC (NNL38_14355).
Step 3: 3'-Phosphoadenylyl sulfate <=> Sulfite. Thioredoxin + 3'-Phosphoadenylyl sulfate <=> Thioredoxin disulfide + Sulfite + Adenosine 3',5'-bisphosphate (R02021, EC 1.8.4.8). Catalysed by phosphoadenosine phosphosulfate reductase: NNL38_14410.
Step 4: Sulfite <=> Hydrogen sulfide. Hydrogen sulfide + 3 NADP+ + 3 H2O <=> Sulfite + 3 NADPH + 3 H+ (R00858, EC 1.8.1.2). Catalysed by sulfite reductase (NADPH) flavoprotein alpha-component: NNL38_14420; sulfite reductase (NADPH) hemoprotein beta-component: cysI (NNL38_14415), cysI (NNL38_22645).

[Ectoine degradation, ectoine => aspartate (module M00919, complete in this genome)]
Step 1: Ectoine <=> N(alpha)-Acetyl-L-2,4-diaminobutyrate. Ectoine + H2O <=> N(alpha)-Acetyl-L-2,4-diaminobutyrate (R09800, EC 3.5.4.44). Catalysed by ectoine hydrolase: doeA (NNL38_22795).
Step 2: N(alpha)-Acetyl-L-2,4-diaminobutyrate <=> L-2,4-Diaminobutanoate. N(alpha)-Acetyl-L-2,4-diaminobutyrate + H2O <=> L-2,4-Diaminobutanoate + Acetate (R09801, EC 3.5.1.125). Catalysed by N2-acetyl-L-2,4-diaminobutanoate deacetylase: doeB (NNL38_22800).
Step 3: L-2,4-Diaminobutanoate <=> L-Aspartate 4-semialdehyde. Reaction R06977 (NNL38_06085, ectB, NNL38_22815), as in step 3 of module M00033.
Step 4: L-Aspartate 4-semialdehyde <=> L-Aspartate. L-Aspartate 4-semialdehyde + NAD+ + H2O <=> L-Aspartate + NADH + H+ (R09805, EC 1.2.1.-). Catalysed by aspartate-semialdehyde dehydrogenase: NNL38_22810.

[Dissimilatory nitrate reduction, nitrate => ammonia (module M00530, complete in this genome)]
Step 1: Nitrate => Nitrite. Nitrite + Acceptor + H2O <=> Nitrate + Reduced acceptor (R00798, EC 1.7.99.-). Catalysed by assimilatory nitrate reductase catalytic subunit: NNL38_05020; nitrate reductase (cytochrome): napA (NNL38_09095), napA (NNL38_12100); nitrate reductase (cytochrome), electron transfer subunit: NNL38_12095. Alternatively: 2 Ferrocytochrome + Nitrate <=> 2 Ferricytochrome + Nitrite + H2O (R03071, EC 1.9.6.1). Catalysed by nitrate reductase (cytochrome): napA.
Step 2: Nitrite <=> Ammonia. Ammonia + 3 NAD+ + 2 H2O <=> Nitrite + 3 NADH + 3 H+ (R00787, EC 1.7.1.15). Catalysed by nitrite reductase (NADH) large subunit: nirB (NNL38_05030); nitrite reductase (NADH) small subunit: nirD (NNL38_05035). Alternatively: Ammonia + 2 H2O + 6 Ferricytochrome c <=> Nitrite + 6 Ferrocytochrome c + 6 H+ (R05712, EC 1.7.2.2). Catalysed by nitrite reductase (cytochrome c-552): nrfA (NNL38_10050).

[Benzene degradation, benzene => catechol (module M00548, complete in this genome)]
Step 1: Benzene <=> Phenol. Benzene + Oxygen + NADH + H+ <=> Phenol + NAD+ + H2O (R10042, EC 1.14.13.244). Catalysed by phenol/toluene 2-monooxygenase (NADH) P3/A3: NNL38_21605; phenol/toluene 2-monooxygenase (NADH) P1/A1: NNL38_21595; phenol/toluene 2-monooxygenase (NADH) P2/A2: NNL38_21600; phenol/toluene 2-monooxygenase (NADH) P4/A4: NNL38_21610; phenol/toluene 2-monooxygenase (NADH) P5/A5: NNL38_21615; phenol/toluene 2-monooxygenase (NADH) P0/A0: NNL38_21590.
Step 2: Phenol <=> Catechol. Phenol + Oxygen + NADH + H+ <=> Catechol + NAD+ + H2O (R10043, EC 1.14.13.244). Catalysed by phenol/toluene 2-monooxygenase (NADH) P3/A3: NNL38_21605; phenol/toluene 2-monooxygenase (NADH) P1/A1: NNL38_21595; phenol/toluene 2-monooxygenase (NADH) P2/A2: NNL38_21600; phenol/toluene 2-monooxygenase (NADH) P4/A4: NNL38_21610; phenol/toluene 2-monooxygenase (NADH) P5/A5: NNL38_21615; phenol/toluene 2-monooxygenase (NADH) P0/A0: NNL38_21590.

[Phosphate acetyltransferase-acetate kinase pathway, acetyl-CoA => acetate (module M00579, complete in this genome)]
Step 1: Acetyl-CoA <=> Acetyl phosphate. Acetyl-CoA + Orthophosphate <=> CoA + Acetyl phosphate (R00230, EC 2.3.1.8). Catalysed by phosphate acetyltransferase: pta (NNL38_09540); phosphate acetyltransferase: pta (NNL38_03785); putative phosphotransacetylase: NNL38_10075.
Step 2: Acetyl phosphate <=> Acetate. ATP + Acetate <=> ADP + Acetyl phosphate (R00315, EC 2.7.2.1). Catalysed by acetate kinase: NNL38_03790, NNL38_19715.

[Reductive pentose phosphate cycle (Calvin cycle) (module M00165, partly present)]
Step 1: CO2 + D-Ribulose 1,5-bisphosphate <=> 3-Phospho-D-glycerate. Reaction R00024.
Step 2: 3-Phospho-D-glycerate <=> 3-Phospho-D-glyceroyl phosphate. ATP + 3-Phospho-D-glycerate <=> ADP + 3-Phospho-D-glyceroyl phosphate (R01512, EC 2.7.2.3). Catalysed by phosphoglycerate kinase: NNL38_02275.
Step 3: 3-Phospho-D-glyceroyl phosphate <=> D-Glyceraldehyde 3-phosphate. D-Glyceraldehyde 3-phosphate + Orthophosphate + NAD+ <=> 3-Phospho-D-glyceroyl phosphate + NADH + H+ (R01061, EC 1.2.1.12). Catalysed by glyceraldehyde 3-phosphate dehydrogenase (phosphorylating): NNL38_06890, gap (NNL38_11100).
Step 4: D-Glyceraldehyde 3-phosphate <=> Glycerone phosphate (R01015, EC 5.3.1.1). Catalysed by triosephosphate isomerase (TIM): tpiA (NNL38_00915).
Step 5: D-Glyceraldehyde 3-phosphate + Glycerone phosphate <=> D-Fructose 1,6-bisphosphate. D-Fructose 1,6-bisphosphate <=> Glycerone phosphate + D-Glyceraldehyde 3-phosphate (R01068, EC 4.1.2.13). Catalysed by fructose-bisphosphate aldolase, class II: fbaA (NNL38_02280).
Step 6: D-Fructose 1,6-bisphosphate <=> D-Fructose 6-phosphate. D-Fructose 1,6-bisphosphate + H2O <=> D-Fructose 6-phosphate + Orthophosphate (R00762, EC 3.1.3.11). Catalysed by fructose-1,6-bisphosphatase II: glpX (NNL38_00940); fructose-1,6-bisphosphatase I: fbp (NNL38_14240).
Step 7: D-Fructose 6-phosphate + D-Glyceraldehyde 3-phosphate <=> D-Erythrose 4-phosphate + D-Xylulose 5-phosphate. Reaction R01067 (tkt), as in step 8 of module M00004.
Step 8: D-Erythrose 4-phosphate + Glycerone phosphate <=> Sedoheptulose 1,7-bisphosphate. Sedoheptulose 1,7-bisphosphate <=> Glycerone phosphate + D-Erythrose 4-phosphate (R01829, EC 4.1.2.13). Catalysed by fructose-bisphosphate aldolase, class II: fbaA.
Step 9: From the product of step 7: D-Erythrose 4-phosphate + D-Fructose 6-phosphate <=> Sedoheptulose 7-phosphate + D-Glyceraldehyde 3-phosphate. Reaction R08575 (tal), as in step 7 of module M00004.
Step 10: From the product of step 8: Sedoheptulose 1,7-bisphosphate <=> Sedoheptulose 7-phosphate. Reaction R01845.
Step 11: Sedoheptulose 7-phosphate + D-Glyceraldehyde 3-phosphate <=> D-Ribose 5-phosphate + D-Xylulose 5-phosphate. Reaction R01641 (tkt), as in step 6 of module M00004.
Step 12: D-Ribose 5-phosphate <=> D-Ribulose 5-phosphate. Reaction R01056 (rpiA), as in step 5 of module M00004.
Step 13: From the product of step 11: D-Xylulose 5-phosphate <=> D-Ribulose 5-phosphate. Reaction R01529 (rpe), as in step 4 of module M00004.
Step 14: D-Ribulose 5-phosphate <=> D-Ribulose 1,5-bisphosphate. ATP + D-Ribulose 5-phosphate <=> ADP + D-Ribulose 1,5-bisphosphate (R01523, EC 2.7.1.19). Catalysed by phosphoribulokinase: NNL38_01190.

[Reductive citrate cycle (Arnon-Buchanan cycle) (module M00173, partly present)]
Step 1: Acetyl-CoA <=> Pyruvate. 2 Reduced ferredoxin + Acetyl-CoA + CO2 + 2 H+ <=> 2 Oxidized ferredoxin + Pyruvate + CoA (R01196, EC 1.2.7.11). Catalysed by 2-oxoglutarate/2-oxoacid ferredoxin oxidoreductase subunit alpha: NNL38_18935; 2-oxoglutarate/2-oxoacid ferredoxin oxidoreductase subunit beta: NNL38_18940.
Step 2: Pyruvate <=> Phosphoenolpyruvate. ATP + Pyruvate + H2O <=> AMP + Phosphoenolpyruvate + Orthophosphate (R00199, EC 2.7.9.2). Catalysed by pyruvate, water dikinase: ppsA (NNL38_06860).
Step 3: Phosphoenolpyruvate <=> Oxaloacetate. Orthophosphate + Oxaloacetate <=> H2O + Phosphoenolpyruvate + CO2 (R00345, EC 4.1.1.31). Catalysed by phosphoenolpyruvate carboxylase: ppc (NNL38_01035).
Step 4: Oxaloacetate <=> (S)-Malate. Reaction R00342 (mdh), as in step 8 of module M00982.
Step 5: (S)-Malate <=> Fumarate. Reaction R01082 (NNL38_05535, NNL38_22895), as in step 7 of module M00982.
Step 6: Fumarate <=> Succinate. Reaction R02164 (sdhA, NNL38_04465, sdhC, sdhD, frdA, NNL38_14845, frdC, frdD), as in step 6 of module M00982.
Step 7: Succinate <=> Succinyl-CoA. ATP + Succinate + CoA <=> ADP + Orthophosphate + Succinyl-CoA (R00405, EC 6.2.1.5). Catalysed by succinyl-CoA synthetase alpha subunit: sucD (NNL38_04485); succinyl-CoA synthetase beta subunit: sucC (NNL38_04480).
Step 8: Succinyl-CoA <=> 2-Oxoglutarate. 2 Reduced ferredoxin + Succinyl-CoA + CO2 + 2 H+ <=> 2 Oxidized ferredoxin + 2-Oxoglutarate + CoA (R01197, EC 1.2.7.11, 1.2.7.3). Catalysed by 2-oxoglutarate/2-oxoacid ferredoxin oxidoreductase subunit alpha: NNL38_18935; 2-oxoglutarate/2-oxoacid ferredoxin oxidoreductase subunit beta: NNL38_18940.
Step 9: 2-Oxoglutarate <=> Isocitrate. Isocitrate + NADP+ <=> 2-Oxoglutarate + CO2 + NADPH + H+ (R00267, EC 1.1.1.42). Catalysed by isocitrate dehydrogenase: icd (NNL38_10750).
Step 10: Isocitrate <=> cis-Aconitate. Isocitrate <=> cis-Aconitate + H2O (R01900, EC 4.2.1.3). Catalysed by aconitate hydratase 2 / 2-methylisocitrate dehydratase: acnB.
Step 11: cis-Aconitate <=> Citrate. Citrate <=> cis-Aconitate + H2O (R01325, EC 4.2.1.3). Catalysed by aconitate hydratase 2 / 2-methylisocitrate dehydratase: acnB.
Step 12: Citrate <=> (3S)-Citryl-CoA. Reaction R01322.
Step 13: (3S)-Citryl-CoA <=> Oxaloacetate + Acetyl-CoA. Reaction R00354.

[Formaldehyde assimilation, serine pathway (module M00346, partly present)]
Step 1: Glycine <=> L-Serine. 5,10-Methylenetetrahydrofolate + Glycine + H2O <=> Tetrahydrofolate + L-Serine (R00945, EC 2.1.2.1). Catalysed by glycine hydroxymethyltransferase: NNL38_12375, NNL38_18175, NNL38_23245.
Step 2: L-Serine <=> Hydroxypyruvate. L-Serine + Glyoxylate <=> Hydroxypyruvate + Glycine (R00588, EC 2.6.1.45). Catalysed by alanine-glyoxylate transaminase / serine-glyoxylate transaminase / serine-pyruvate transaminase: NNL38_01495, NNL38_19730.
Step 3: Hydroxypyruvate <=> D-Glycerate. D-Glycerate + NAD+ <=> Hydroxypyruvate + NADH + H+ (R01388, EC 1.1.1.29). Catalysed by glycerate dehydrogenase: NNL38_14120.
Step 4: D-Glycerate <=> 2-Phospho-D-glycerate. D-Glycerate + ATP <=> 2-Phospho-D-glycerate + ADP (R08572, EC 2.7.1.165). Catalysed by glycerate 2-kinase: NNL38_01930; glycerate 2-kinase: NNL38_21970.
Step 5: 2-Phospho-D-glycerate <=> Phosphoenolpyruvate. 2-Phospho-D-glycerate <=> Phosphoenolpyruvate + H2O (R00658, EC 4.2.1.11). Catalysed by enolase 1/2/3: eno (NNL38_02475).
Step 6: Phosphoenolpyruvate <=> Oxaloacetate. Reaction R00345 (ppc), as in step 3 of module M00173.
Step 7: Oxaloacetate <=> (S)-Malate. Reaction R00342 (mdh), as in step 8 of module M00982.
Step 8: (S)-Malate <=> L-Malyl-CoA. Reaction R01256.
Step 9: L-Malyl-CoA <=> Glyoxylate. Reaction R00473.
Step 10: Glyoxylate <=> Glycine. Reaction R00588 (NNL38_01495, NNL38_19730), as in step 2 of module M00346.

[Denitrification, nitrate => nitrogen (module M00529, partly present)]
Step 1: Nitrate <=> Nitrite. Reaction R00798 (NNL38_05020, napA, NNL38_12095), as in step 1 of module M00530.
- Alternative to step 1: Nitrate => Nitrite. Reaction R03071 (napA), as in step 1 of module M00530.
Step 2: Nitrite <=> Nitric oxide. Nitric oxide + H2O + Ferricytochrome c <=> Nitrite + Ferrocytochrome c + H+ (R00783, EC 1.7.2.1). Catalysed by nitrite reductase (NO-forming): nirK (NNL38_13975). Alternatively: Nitric oxide + H2O + Oxidized azurin <=> Nitrite + Reduced azurin + H+ (R00785, EC 1.7.2.1). Catalysed by nitrite reductase (NO-forming): nirK.
Step 3: Nitric oxide <=> Nitrous oxide. 2 Nitric oxide + 2 Ferrocytochrome c + 2 H+ <=> Nitrous oxide + 2 Ferricytochrome c + H2O (R00294, EC 1.7.2.5). Catalysed by nitric oxide reductase subunit B: NNL38_18700.
Step 4: Nitrous oxide <=> Nitrogen. Nitrogen + 2 Ferricytochrome c + H2O <=> Nitrous oxide + 2 Ferrocytochrome c + 2 H+ (R02804, EC 1.7.2.4). Catalysed by nitrous-oxide reductase: nosZ (NNL38_20740).

[Semi-phosphorylative Entner-Doudoroff pathway, gluconate => glycerate-3P (module M00308, partly present)]
Step 1: D-Gluconic acid <=> 2-Dehydro-3-deoxy-D-gluconate. Reaction R01538.
Step 2: 2-Dehydro-3-deoxy-D-gluconate <=> 2-Dehydro-3-deoxy-6-phospho-D-gluconate. ATP + 2-Dehydro-3-deoxy-D-gluconate <=> ADP + 2-Dehydro-3-deoxy-6-phospho-D-gluconate (R01541, EC 2.7.1.45). Catalysed by 2-dehydro-3-deoxygluconokinase: NNL38_10005, NNL38_24280.
Step 3: 2-Dehydro-3-deoxy-6-phospho-D-gluconate <=> D-Glyceraldehyde 3-phosphate + Pyruvate (R05605, EC 4.1.2.14). Catalysed by 2-dehydro-3-deoxyphosphogluconate aldolase / (4S)-4-hydroxy-2-oxoglutarate aldolase: NNL38_10000, NNL38_24275.
Step 4: D-Glyceraldehyde 3-phosphate <=> 3-Phospho-D-glyceroyl phosphate. Reaction R01061 (NNL38_06890, gap), as in step 3 of module M00165.
Step 5: 3-Phospho-D-glyceroyl phosphate <=> 3-Phospho-D-glycerate. Reaction R01512 (NNL38_02275), as in step 2 of module M00165.

[Further reactions]
- Acetyl-CoA <=> Malonyl-CoA. ATP + Acetyl-CoA + HCO3- <=> ADP + Orthophosphate + Malonyl-CoA (R00742, EC 6.4.1.2). Catalysed by acetyl-CoA carboxylase, biotin carboxylase subunit: accC (NNL38_14970); acetyl-CoA carboxylase carboxyl transferase subunit alpha: accA (NNL38_03080); acetyl-CoA carboxylase carboxyl transferase subunit beta: accD (NNL38_11410); acetyl-CoA carboxylase biotin carboxyl carrier protein: accB (NNL38_14965).
- 3-Hydroxypropionyl-CoA <=> Propenoyl-CoA. 3-Hydroxypropionyl-CoA <=> Propenoyl-CoA + H2O (R03045, EC 4.2.1.17). Catalysed by 3-hydroxyacyl-CoA dehydrogenase / enoyl-CoA hydratase / 3-hydroxybutyryl-CoA epimerase: fadJ (NNL38_04035); 3-hydroxyacyl-CoA dehydrogenase / enoyl-CoA hydratase / 3-hydroxybutyryl-CoA epimerase / enoyl-CoA isomerase: fadB (NNL38_00085).
- Crotonoyl-CoA <=> (S)-3-Hydroxybutanoyl-CoA. (S)-3-Hydroxybutanoyl-CoA <=> Crotonoyl-CoA + H2O (R03026, EC 4.2.1.17). Catalysed by 3-hydroxyacyl-CoA dehydrogenase / enoyl-CoA hydratase / 3-hydroxybutyryl-CoA epimerase: fadJ; 3-hydroxyacyl-CoA dehydrogenase / enoyl-CoA hydratase / 3-hydroxybutyryl-CoA epimerase / enoyl-CoA isomerase: fadB.
- (S)-3-Hydroxybutanoyl-CoA <=> Acetoacetyl-CoA. (S)-3-Hydroxybutanoyl-CoA + NAD+ <=> Acetoacetyl-CoA + NADH + H+ (R01975, EC 1.1.1.35). Catalysed by 3-hydroxyacyl-CoA dehydrogenase / enoyl-CoA hydratase / 3-hydroxybutyryl-CoA epimerase: fadJ; 3-hydroxyacyl-CoA dehydrogenase / enoyl-CoA hydratase / 3-hydroxybutyryl-CoA epimerase / enoyl-CoA isomerase: fadB.
- Acetoacetyl-CoA <=> Acetyl-CoA. 2 Acetyl-CoA <=> CoA + Acetoacetyl-CoA (R00238, EC 2.3.1.16, 2.3.1.9). Catalysed by acetyl-CoA C-acetyltransferase: NNL38_16130, NNL38_17370, NNL38_22620; acetyl-CoA acyltransferase: fadA (NNL38_00080), fadI (NNL38_04030).
- Acetoacetyl-CoA <=> (R)-3-Hydroxybutanoyl-CoA. (R)-3-Hydroxybutanoyl-CoA + NADP+ <=> Acetoacetyl-CoA + NADPH + H+ (R01977, EC 1.1.1.36). Catalysed by acetoacetyl-CoA reductase: NNL38_17375.
- Oxaloacetate + Acetyl-CoA <=> Citrate. Citrate + CoA <=> Acetyl-CoA + H2O + Oxaloacetate (R00351, EC 2.3.3.1, 2.3.3.5). Catalysed by citrate synthase: NNL38_04445; 2-methylcitrate synthase: prpC.
- Isocitrate <=> Oxalosuccinate. Isocitrate + NADP+ <=> Oxalosuccinate + NADPH + H+ (R01899, EC 1.1.1.42). Catalysed by isocitrate dehydrogenase: icd.
- Oxalosuccinate <=> 2-Oxoglutarate. Oxalosuccinate <=> 2-Oxoglutarate + CO2 (R00268, EC 1.1.1.42). Catalysed by isocitrate dehydrogenase: icd.
- 2-Oxoglutarate <=> L-Glutamate. L-Glutamate + NADP+ + H2O <=> 2-Oxoglutarate + Ammonia + NADPH + H+ (R00248, EC 1.4.1.13). Catalysed by glutamate synthase (NADPH) large chain: gltB (NNL38_13445), gltB (NNL38_13455); glutamate synthase (NADPH) small chain: NNL38_13450, NNL38_13460.
- 5-Oxopentanoate <=> Glutarate. 5-Oxopentanoate + NAD+ + H2O <=> Glutarate + NADH + H+ (R02401, EC 1.2.1.20). Catalysed by succinate-semialdehyde dehydrogenase / glutarate-semialdehyde dehydrogenase: NNL38_16270, NNL38_20670.
- Glutarate + 2-Oxoglutarate <=> (S)-2-Hydroxyglutarate + Succinate. Glutarate + 2-Oxoglutarate + Oxygen <=> (S)-2-Hydroxyglutarate + Succinate + CO2 (R12216, EC 1.14.11.64). Catalysed by glutarate dioxygenase: glaH (NNL38_20655).
- (S)-2-Hydroxyglutarate <=> 2-Oxoglutarate. (S)-2-Hydroxyglutarate + Quinone <=> 2-Oxoglutarate + Hydroquinone (R12217, EC 1.1.5.13). Catalysed by (S)-2-hydroxyglutarate dehydrogenase: lhgO (NNL38_18855), lhgO (NNL38_20660).
- 5-Carboxy-2-pentenoyl-CoA <=> (3S)-3-Hydroxyadipyl-CoA. 5-Carboxy-2-pentenoyl-CoA + H2O <=> (3S)-3-Hydroxyadipyl-CoA (R06942, EC 4.2.1.17). Catalysed by 3-hydroxyacyl-CoA dehydrogenase / enoyl-CoA hydratase / 3-hydroxybutyryl-CoA epimerase: fadJ; 3-hydroxyacyl-CoA dehydrogenase / enoyl-CoA hydratase / 3-hydroxybutyryl-CoA epimerase / enoyl-CoA isomerase: fadB.
- (3S)-3-Hydroxyadipyl-CoA <=> 3-Oxoadipyl-CoA. (3S)-3-Hydroxyadipyl-CoA + NAD+ <=> 3-Oxoadipyl-CoA + NADH + H+ (R06941, EC 1.1.1.35). Catalysed by 3-hydroxyacyl-CoA dehydrogenase / enoyl-CoA hydratase / 3-hydroxybutyryl-CoA epimerase: fadJ; 3-hydroxyacyl-CoA dehydrogenase / enoyl-CoA hydratase / 3-hydroxybutyryl-CoA epimerase / enoyl-CoA isomerase: fadB.
- 3-Oxoadipyl-CoA <=> Succinyl-CoA. Succinyl-CoA + Acetyl-CoA <=> CoA + 3-Oxoadipyl-CoA (R00829, EC 2.3.1.16, 2.3.1.174). Catalysed by acetyl-CoA acyltransferase: fadA, fadI; 3-oxoadipyl-CoA thiolase: pcaF (NNL38_18365).
- Acetate <=> Acetyl-CoA. ATP + Acetate + CoA <=> AMP + Diphosphate + Acetyl-CoA (R00235, EC 6.2.1.1). Catalysed by acetyl-CoA synthetase: acs (NNL38_14955).
- Formate + Tetrahydrofolate <=> 10-Formyltetrahydrofolate. Tetrahydrofolate + Formate + ATP <=> ADP + Orthophosphate + 10-Formyltetrahydrofolate (R00943, EC 6.3.4.3). Catalysed by formate--tetrahydrofolate ligase: NNL38_21060.
- 10-Formyltetrahydrofolate <=> 5,10-Methenyltetrahydrofolate. 5,10-Methenyltetrahydrofolate + H2O <=> 10-Formyltetrahydrofolate + H+ (R01655, EC 3.5.4.9). Catalysed by methylenetetrahydrofolate dehydrogenase (NADP+) / methenyltetrahydrofolate cyclohydrolase: folD (NNL38_11355).
- 5,10-Methenyltetrahydrofolate <=> 5,10-Methylenetetrahydrofolate. 5,10-Methylenetetrahydrofolate + NADP+ <=> 5,10-Methenyltetrahydrofolate + NADPH (R01220, EC 1.5.1.5). Catalysed by methylenetetrahydrofolate dehydrogenase (NADP+) / methenyltetrahydrofolate cyclohydrolase: folD.
- 5,10-Methylenetetrahydrofolate <=> 5-Methyltetrahydrofolate. 5-Methyltetrahydrofolate + NAD+ <=> 5,10-Methylenetetrahydrofolate + NADH + H+ (R07168, EC 1.5.1.54). Catalysed by methylenetetrahydrofolate reductase (NADH): metF (NNL38_01025), NNL38_21055.
- (2R)-3-Sulfolactate <=> 3-Sulfopyruvate. (2R)-3-Sulfolactate + NAD+ <=> 3-Sulfopyruvate + NADH + H+ (R07136, EC 1.1.1.37). Catalysed by malate dehydrogenase: mdh.
- D-Galactonate <=> 2-Dehydro-3-deoxy-D-galactonate. D-Galactonate <=> 2-Dehydro-3-deoxy-D-galactonate + H2O (R03033, EC 4.2.1.6). Catalysed by galactonate dehydratase: NNL38_18080.
- 5-Carboxymethyl-2-hydroxymuconate <=> 5-Carboxy-2-oxohept-3-enedioate (R04379, EC 5.3.3.10). Catalysed by 5-carboxymethyl-2-hydroxymuconate isomerase: NNL38_00920, NNL38_17090.
- D-Galacturonate <=> D-Tagaturonate (R01983, EC 5.3.1.12). Catalysed by glucuronate isomerase: uxaC (NNL38_24285).
- 3-Oxopropanoate <=> Acetyl-CoA. 3-Oxopropanoate + CoA + NAD+ <=> Acetyl-CoA + CO2 + NADH + H+ (R00705, EC 1.2.1.18, 1.2.1.27). Catalysed by malonate-semialdehyde dehydrogenase (acetylating) / methylmalonate-semialdehyde dehydrogenase: NNL38_16125, NNL38_19430, NNL38_22740.
- 3-Oxopropanoate <=> Acetyl-CoA. 3-Oxopropanoate + CoA + NADP+ <=> Acetyl-CoA + CO2 + NADPH + H+ (R00706, EC 1.2.1.18). Catalysed by malonate-semialdehyde dehydrogenase (acetylating) / methylmalonate-semialdehyde dehydrogenase: NNL38_16125, NNL38_19430, NNL38_22740.
- D-Fructose 6-phosphate <=> D-Fructose 1,6-bisphosphate. ATP + D-Fructose 6-phosphate <=> ADP + D-Fructose 1,6-bisphosphate (R00756, EC 2.7.1.11). Catalysed by 6-phosphofructokinase 1: pfkA (NNL38_00910).
- Oxaloacetate <=> Phosphoenolpyruvate. ATP + Oxaloacetate <=> ADP + Phosphoenolpyruvate + CO2 (R00341, EC 4.1.1.49). Catalysed by phosphoenolpyruvate carboxykinase (ATP): pckA (NNL38_15365).
- (S)-Malate <=> Pyruvate + CO2. (S)-Malate + NADP+ <=> Pyruvate + CO2 + NADPH + H+ (R00216, EC 1.1.1.40). Catalysed by malate dehydrogenase (oxaloacetate-decarboxylating)(NADP+): NNL38_01005.
